One subsystem of E_coli_KTE31_388739.3_gf_def (MGXlab/DNNGIOR), a genome-scale metabolic model of an organism or community that the file does not name: 3 reactions.
The model file names no subsystems; reactions are grouped by the subsystem or pathway that their identifiers have in BiGG, VMH, KEGG or MetaCyc, so a group may be only a fragment of its pathway.

1. L-Glutamate racemase, EC 5.1.1.3
   L-Glutamate <-> D-Glutamate  (cytosol)

2. UDP-N-acetylmuramoyl-L-alanine:D-glutamate ligase(ADP-forming), EC 6.3.2.9
   D-Glutamate + UDP-N-acetylmuramoyl-L-alanine + ATP -> UDP-N-acetylmuramoyl-L-alanyl-D-glutamate + ADP + Phosphate + H+  (cytosol)

3. UDP-N-acetylmuramate:L-alanine ligase (ADP-forming), EC 6.3.2.8
   UDP-MurNAc + ATP + L-Alanine -> UDP-N-acetylmuramoyl-L-alanine + ADP + Phosphate + H+  (cytosol)

Subsystem: D-Glutamine and D-glutamate metabolism